AGORA2 Streptococcus anginosus SK1138: Cell wall biosynthesis
Organism: Streptococcus anginosus SK1138
60 reactions and 35 genes.

- CMP + 2 H+ + Plasmenylethanolamine <=> 1-Alkenyl-2-acylglycerol + CDP-ethanolamine(1-) in the cytosol. R07384, encoded by WP_003043196.1 or HMPREF1126_RS08775.
- N-Acetyl-beta-D-mannosaminyl-1,4-N-acetyl-D- glucosaminyldiphosphoundecaprenol + 45 CDPglycerol <=> 45 CMP + 45 H+ + Prenol-45n teichoic acid in the cytosol. CDP-glycerol polyglycerophosphate glycerophosphotransferase, no gene assigned.
- 45 D-alanine + 45 ATP + Prenol-45n teichoic acid => 45 AMP + 45 H2O + 45 Diphosphate + Prenol-45n teichoic acid-alanine substituted in the cytosol. D-alanine-polyphosphoribitol ligase, encoded by HMPREF1126_RS03435 and HMPREF1126_RS03425 and HMPREF1126_RS03440 and (WP_003027846.1 or HMPREF1126_RS03430).
- Peptidoglycan polymer (n-1 subunits) + Prenol-45n teichoic acid-alanine substituted <=> glycerol teichoic acid (n=45), linked, D-ala substituted + Undecaprenyl phosphate in the cytosol. Teichoic acid D-alanine substituted export, no gene assigned.
- UDP-N-acetyl-alpha-D-glucosamine(2-) + Undecaprenyl phosphate => UMP + Undecaprenyl diphospho N-acetyl-glucosamine in the cytosol. UDP-N-acetylglucosamine:undecaprenylphosphate N-acetylglucosamine -1-phosphate transferase (EC 2.7.8.33), encoded by HMPREF1126_RS08885.
- H2O + 30 UDP-N-acetyl-D-galactosamine(2-) + 30 UDPglucose <=> minor teichoic acid (acetylgalactosamine glucose phosphate, n=30) + 30 UDP + 30 UMP in the cytosol. Minor teichoic acid synthesis (n=30), no gene assigned.
- UDP-N-acetylmuramoyl-L-alanyl-gamma-D-glutamyl-L-lysyl-D-alanyl-D-alanine + Undecaprenyl phosphate => Undecaprenyl-diphospho-N-acetylmuramoyl-L-alanyl-gamma-D-glutamyl-L-lysyl-D-alanyl-D-alanine + UMP in the cytosol. phospho-N-acetylmuramoyl-pentapeptide-transferase (gamma-glutamate) (EC 2.7.8.13), encoded by WP_003043196.1 or HMPREF1126_RS08775.
- Undecaprenyl-diphospho-N-acetylmuramoyl-L-alanyl-gamma-D-glutamyl-L-lysyl-D-alanyl-D-alanine + UDP-N-acetyl-alpha-D-glucosamine(2-) => H+ + Undecaprenyl-diphospho-N-acetylmuramoyl-(N-acetylglucosamine)-L-alanyl-gamma-D-glutamyl-L-lysyl-D-alanyl-D-alanine + UDP in the cytosol. UDP-N-acetylglucosamine-N-acetylmuramyl-(pentapeptide)pyrophosphoryl-undecaprenol N-acetylglucosamine transferase (EC 2.4.1.227), encoded by HMPREF1126_RS09255 or WP_003043352.1.
- ATP + Ammonium + Undecaprenyl-diphospho-N-acetylmuramoyl-(N-acetylglucosamine)-L-alanyl-gamma-D-glutamyl-L-lysyl-D-alanyl-D-alanine => ADP + H+ + phosphate + Undecaprenyl-diphospho-N-acetylmuramoyl-(N-acetylglucosamine)-L-alanyl-D-isoglutaminyl-L-lysyl-D-alanyl-D-alanine in the cytosol. glutamine synthetase (uaaGgla) (EC 6.3.1.2), encoded by HMPREF1126_RS00585.
- Undecaprenyl phosphate + UDP-N-acetylmuramoyl-L-alanyl-D-glutamyl-meso-2,6-diaminopimeloyl-D-alanyl-D-alanine => Undecaprenyl-diphospho-N-acetylmuramoyl-L-alanyl-D-glutamyl-meso-2,6-diaminopimeloyl-D-alanyl-D-alanine + UMP in the cytosol. phospho-N-acetylmuramoyl-pentapeptide-transferase (meso-2,6-diaminopimelate) (EC 2.7.8.13), encoded by HMPREF1126_RS08775 or WP_003043196.1.
- UDP-N-acetyl-alpha-D-glucosamine(2-) + Undecaprenyl-diphospho-N-acetylmuramoyl-L-alanyl-D-glutamyl-meso-2,6-diaminopimeloyl-D-alanyl-D-alanine => H+ + Undecaprenyl-diphospho-N-acetylmuramoyl-(N-acetylglucosamine)-L-ala-D-glu-meso-2,6-diaminopimeloyl-D-ala-D-ala + UDP in the cytosol. UDP-N-acetylglucosamine-N-acetylmuramyl-(pentapeptide)pyrophosphoryl-undecaprenol N-acetylglucosamine transferase (EC 2.4.1.227), encoded by HMPREF1126_RS09255 or WP_003043352.1.
- ATP + Ammonium + Undecaprenyl-diphospho-N-acetylmuramoyl-(N-acetylglucosamine)-L-ala-D-glu-meso-2,6-diaminopimeloyl-D-ala-D-ala => ADP + H+ + phosphate + Undecaprenyl-diphospho-N-acetylmuramoyl-(N-acetylglucosamine)-L-alanyl-D-glutaminyl-meso-2,6-diaminopimeloyl-D-alanyl-D-alanine in the cytosol. glutamine synthetase (uaagmda) (EC 6.3.1.2), encoded by HMPREF1126_RS00585.
- Peptidoglycan polymer (n-1 subunits) + H+ + Undecaprenyl-diphospho-N-acetylmuramoyl-(N-acetylglucosamine)-L-ala-D-glu-meso-2,6-diaminopimeloyl-D-ala-D-ala => Peptidoglycan polymer (n subunits) + CO2 + Undecaprenyl diphosphate in the cytosol. Peptidoglycan subunit synthesis, encoded by HMPREF1126_RS04245 or HMPREF1126_RS08960 or HMPREF1126_RS00615.
- H2O + Undecaprenyl diphosphate => H+ + phosphate + Undecaprenyl phosphate in the cytosol. undecaprenyl-diphosphatase (EC 3.6.1.27), encoded by WP_003043421.1 or HMPREF1126_RS08875.
- Peptidoglycan polymer (n-1 subunits) + Prenol-45n teichoic acid-glucose substituted <=> glycerol teichoic acid (n=45), linked, glucose substituted + Undecaprenyl phosphate in the cytosol. Teichoic acid glucose substituted export, no gene assigned.
- Peptidoglycan polymer (n-1 subunits) + Prenol-45n teichoic acid <=> glycerol teichoic acid (n=45), linked, unsubstituted + Undecaprenyl phosphate in the cytosol. Teichoic acid unsubstituted export, no gene assigned.
- Prenol-45n teichoic acid + 45 UDPglucose <=> 45 H+ + Prenol-45n teichoic acid-glucose substituted + 45 UDP in the cytosol. Polyglycerol-phosphate alpha-glucosyltransferase, no gene assigned.
- Ethanolamine => Acetaldehyde + Ammonium in the cytosol. Ethanolamine ammonia-lyase (EC 4.3.1.7), encoded by HMPREF1126_RS03940 or WP_037567004.1.
- Acetyl-CoA + D-Glucosamine 1-phosphate => N-Acetyl-D-glucosamine 1-phosphate + CoA + H+ in the cytosol. glucosamine-1-phosphate N-acetyltransferase (EC 2.3.1.157), encoded by 1161422.3.578_5_4.peg.
- ATP + Ammonium + Undecaprenyl-diphospho-N-acetylmuramoyl-(N-acetylglucosamine)-L-alanyl-D-glutamyl-L-lysyl-D-alanyl-D-alanine => ADP + H+ + phosphate + Undecaprenyl-diphospho-N-acetylmuramoyl-(N-acetylglucosamine)-L-alanyl-D-glutaminyl-L-lysyl-D-alanyl-D-alanine in the cytosol. glutamine synthetase (uaaAgld) (EC 6.3.1.2), encoded by HMPREF1126_RS00585.
- Glycerol 3-phosphate + fa6coa,Iso-C16:0 CoA Isohexadecanoyl-CoA <=> 1-hexadecanoyl-sn-glycerol 3-phosphate + CoA in the cytosol. Hexadecanoyl(palmitoyl)-glycerol-3-phosphate O-acyltransferase, encoded by WP_037567299.1 or (HMPREF1126_RS07455 and HMPREF1126_RS03825).
- 1,2-Diisoheptadecanoyl-sn-glycerol + UDPglucose <=> H+ + Monoglucosyl-1,2 diisoheptadecanoylglycerol + UDP in the cytosol. isoheptadecanoyl-UDP-glucosyltransferase (monoglucosyl), no gene assigned.
- Monoglucosyl-1,2 diisoheptadecanoylglycerol + UDPglucose <=> Diglucosyl-1,2 diisoheptadecanoylglycerol + H+ + UDP in the cytosol. isoheptadecanoyl-UDP-glucosyltransferase (diglucosyl), no gene assigned.
- 24 CDPglycerol + Diglucosyl-1,2 diisoheptadecanoylglycerol <=> 24 CMP + 24 H+ + Isoheptadecanoyllipoteichoic acid (n=24), linked, unsubstituted in the cytosol. isoheptadecanoyl-lipoteichoic acid synthesis (n=24), linked, unsubstituted (EC 2.7.8.12), no gene assigned.
- Isoheptadecanoyllipoteichoic acid (n=24), linked, unsubstituted + 24 UDPglucose <=> 24 H+ + Isoheptadecanoyllipoteichoic acid (n=24), linked, glucose substituted + 24 UDP in the cytosol. Isoheptadecanoyl-lipoteichoic acid synthesis n=24 linked glucose substituted, no gene assigned.
- 24 D-alanine + 24 ATP + Isoheptadecanoyllipoteichoic acid (n=24), linked, unsubstituted => 24 AMP + 24 H2O + Isoheptadecanoyllipoteichoic acid (n=24), linked, D-alanine substituted + 24 Diphosphate in the cytosol. Isoheptadecanoyl-lipoteichoic acid synthesis n=24 unlinked D-alanine substituted, encoded by HMPREF1126_RS03425.
- Isoheptadecanoyllipoteichoic acid (n=24), linked, unsubstituted + 24 UDP-N-acetyl-alpha-D-glucosamine(2-) <=> 24 H+ + Isoheptadecanoyllipoteichoic acid (n=24), linked, N-acetyl-D-glucosamine + 24 UDP in the cytosol. isoheptadecanoyl-lipoteichoic acid synthesis (n=24), linked, N-acetylglucosamine substituted (EC 2.7.8.-), encoded by HMPREF1126_RS08885.
- D-Glucosamine 1-phosphate <=> D-Glucosamine 6-phosphate in the cytosol. phosphoglucosamine mutase (EC 5.4.2.10), encoded by 1161422.3.386_3.peg.
- Glycerol 3-phosphate + Stearoyl-CoA (n-C18:0CoA) => 1-octadecanoyl-sn-glycerol 3-phosphate + CoA in the cytosol. Stearoyl-glycerol-3-phosphate O-acyltransferase, encoded by WP_037567299.1 or (HMPREF1126_RS03825 and HMPREF1126_RS07455).
- 1,2-Diacyl-sn-glycerol (dioctadecanoyl, n-C18:0) + UDPglucose => H+ + Monoglucosyl-1,2 distearoylglycerol + UDP in the cytosol. Stearoyl-UDP-glucosyltransferase monoglucosyl, no gene assigned.
- Monoglucosyl-1,2 distearoylglycerol + UDPglucose => Diglucosyl-1,2 distearoylglycerol + H+ + UDP in the cytosol. Stearoyl-UDP-glucosyltransferase diglucosyl, no gene assigned.
- 24 CDPglycerol + Diglucosyl-1,2 distearoylglycerol <=> 24 CMP + 24 H+ + Stearoyllipoteichoic acid (n=24), linked, unsubstituted in the cytosol. stearoyl-lipoteichoic acid synthesis (n=24), linked, unsubstituted (EC 2.7.8.12), no gene assigned.
- Stearoyllipoteichoic acid (n=24), linked, unsubstituted + 24 UDPglucose <=> 24 H+ + Stearoyllipoteichoic acid (n=24), linked, glucose substituted + 24 UDP in the cytosol. Stearoyl-lipoteichoic acsd synthesis n=24 linked glucose substituted, no gene assigned.
- 24 D-alanine + 24 ATP + Stearoyllipoteichoic acid (n=24), linked, unsubstituted => 24 AMP + 24 H2O + 24 Diphosphate + Stearoyllipoteichoic acid (n=24), linked, D-alanine substituted in the cytosol. Stearoyl-lipoteichoic acid synthesis n=24 unlinked D-alanine substituted, encoded by HMPREF1126_RS03425.
- Stearoyllipoteichoic acid (n=24), linked, unsubstituted + 24 UDP-N-acetyl-alpha-D-glucosamine(2-) <=> 24 H+ + Stearoyllipoteichoic acid (n=24), linked, N-acetyl-D-glucosamine + 24 UDP in the cytosol. stearoyl-lipoteichoic acid synthesis (n=24), linked, N-acetylglucosamine substituted (EC 2.7.8.-), encoded by HMPREF1126_RS08885.
- Glycerol 3-phosphate + Tetradecanoyl-CoA (n-C14:0CoA) <=> 1-tetradecanoyl-sn-glycerol 3-phosphate + CoA in the cytosol. Tetradecanoyl-CoA(myristoyl)-glycerol-3-phosphate O-acyltransferase, encoded by WP_037567299.1 or (HMPREF1126_RS07455 and HMPREF1126_RS03825).
- dTDP-4-dehydro-6-deoxy-alpha-D-glucose(2-) => dTDP-4-dehydro-6-deoxy-L-mannose(2-) in the cytosol. DTDP-4-Dehydrorhamnose 3, 5-Epimerase (EC 5.1.3.13), encoded by WP_003040442.1 or HMPREF1126_RS02165.
- 24 CDPglycerol + Diglucosyl-1,2 dianteisoheptadecanoylglycerol <=> Anteisoheptadecanoyllipoteichoic acid (n=24), linked, unsubstituted + 24 CMP + 24 H+ in the cytosol. anteisoheptadecanoyl-lipoteichoic acid synthesis (n=24), linked, unsubstituted (EC 2.7.8.12), no gene assigned.
- Anteisoheptadecanoyllipoteichoic acid (n=24), linked, unsubstituted + 24 UDPglucose <=> Anteisoheptadecanoyllipoteichoic acid (n=24), linked, glucose substituted + 24 H+ + 24 UDP in the cytosol. Anteisoheptadecanoyl-lipoteichoic acid synthesis n=24 linked glucose substituted, no gene assigned.
- Anteisoheptadecanoyllipoteichoic acid (n=24), linked, unsubstituted + 24 D-alanine + 24 ATP => Anteisoheptadecanoyllipoteichoic acid (n=24), linked, D-alanine substituted + 24 AMP + 24 H2O + 24 Diphosphate in the cytosol. Anteisoheptadecanoyl-lipoteichoic acid synthesis n=24 unlinked D-alanine substituted, encoded by HMPREF1126_RS03425.
- Anteisoheptadecanoyllipoteichoic acid (n=24), linked, unsubstituted + 24 UDP-N-acetyl-alpha-D-glucosamine(2-) <=> Anteisoheptadecanoyllipoteichoic acid (n=24), linked, N-acetyl-D-glucosamine + 24 H+ + 24 UDP in the cytosol. anteisoheptadecanoyl-lipoteichoic acid synthesis (n=24), linked, N-acetylglucosamine substituted (EC 2.7.8.-), encoded by HMPREF1126_RS08885.
- 24 D-alanine + 24 ATP + Myristoyllipoteichoic acid (n=24), linked, unsubstituted => 24 AMP + 24 H2O + Myristoyllipoteichoic acid (n=24), linked, D-alanine substituted + 24 Diphosphate in the cytosol. Myristoyl-lipoteichoic acid synthesis n=24 unlinked D-alanine substituted, encoded by HMPREF1126_RS03425.
- 24 D-alanine + 24 ATP + Palmitoyllipoteichoic acid (n=24), linked, unsubstituted => 24 AMP + 24 H2O + Palmitoyllipoteichoic acid (n=24), linked, D-alanine substituted + 24 Diphosphate in the cytosol. Palmitoyl-lipoteichoic acid synthesis n=24 unlinked D-alanine substituted, encoded by HMPREF1126_RS03425.
- Anteisopentadecanoyllipoteichoic acid (n=24), linked, unsubstituted + 24 D-alanine + 24 ATP => Anteisopentadecanoyllipoteichoic acid (n=24), linked, D-alanine substituted + 24 AMP + 24 H2O + 24 Diphosphate in the cytosol. Anteisopentadecanoyl-lipoteichoic acid synthesis n=24 unlinked D-alanine substituted, encoded by HMPREF1126_RS03425.
- 24 D-alanine + 24 ATP + Isotetradecanoyllipoteichoic acid (n=24), linked, unsubstituted => 24 AMP + 24 H2O + Isotetradecanoyllipoteichoic acid (n=24), linked, D-alanine substituted + 24 Diphosphate in the cytosol. Isotetradecanoyl-lipoteichoic acid synthesis n=24 unlinked D-alanine substituted, encoded by HMPREF1126_RS03425.
- 24 D-alanine + 24 ATP + Isopentadecanoyllipoteichoic acid (n=24), linked, unsubstituted => 24 AMP + 24 H2O + Isopentadecanoyllipoteichoic acid (n=24), linked, D-alanine substituted + 24 Diphosphate in the cytosol. Isopentadecanoyl-lipoteichoic acid synthesis n=24 unlinked D-alanine substituted, encoded by HMPREF1126_RS03425.
- 24 D-alanine + 24 ATP + Isohexadecanoyllipoteichoic acid (n=24), linked, unsubstituted => 24 AMP + 24 H2O + Isohexadecanoyllipoteichoic acid (n=24), linked, D-alanine substituted + 24 Diphosphate in the cytosol. Isohexadecanoyl-lipoteichoic acid synthesis n=24 unlinked D-alanine substituted, encoded by HMPREF1126_RS03425.
- Myristoyllipoteichoic acid (n=24), linked, unsubstituted + 24 UDP-N-acetyl-alpha-D-glucosamine(2-) <=> 24 H+ + Myristoyllipoteichoic acid (n=24), linked, N-acetyl-D-glucosamine + 24 UDP in the cytosol. myristoyl-lipoteichoic acid synthesis (n=24), linked, N-acetylglucosamine substituted (EC 2.7.8.-), encoded by HMPREF1126_RS08885.
- Palmitoyllipoteichoic acid (n=24), linked, unsubstituted + 24 UDP-N-acetyl-alpha-D-glucosamine(2-) <=> 24 H+ + Palmitoyllipoteichoic acid (n=24), linked, N-acetyl-D-glucosamine + 24 UDP in the cytosol. palmitoyl-lipoteichoic acid synthesis (n=24), linked, N-acetylglucosamine substituted (EC 2.7.8.-), encoded by HMPREF1126_RS08885.
- Anteisopentadecanoyllipoteichoic acid (n=24), linked, unsubstituted + 24 UDP-N-acetyl-alpha-D-glucosamine(2-) <=> Anteisopentadecanoyllipoteichoic acid (n=24), linked, N-acetyl-D-glucosamine + 24 H+ + 24 UDP in the cytosol. anteisopentadecanoyl-lipoteichoic acid synthesis (n=24), linked, N-acetylglucosamine substituted (EC 2.7.8.-), encoded by HMPREF1126_RS08885.
- Isotetradecanoyllipoteichoic acid (n=24), linked, unsubstituted + 24 UDP-N-acetyl-alpha-D-glucosamine(2-) <=> 24 H+ + Isotetradecanoyllipoteichoic acid (n=24), linked, N-acetyl-D-glucosamine + 24 UDP in the cytosol. isotetradecanoyl-lipoteichoic acid synthesis (n=24), linked, N-acetylglucosamine substituted (EC 2.7.8.-), encoded by HMPREF1126_RS08885.
- Isopentadecanoyllipoteichoic acid (n=24), linked, unsubstituted + 24 UDP-N-acetyl-alpha-D-glucosamine(2-) <=> 24 H+ + Isopentadecanoyllipoteichoic acid (n=24), linked, N-acetyl-D-glucosamine + 24 UDP in the cytosol. isopentadecanoyl-lipoteichoic acid synthesis (n=24), linked, N-acetylglucosamine substituted (EC 2.7.8.-), encoded by HMPREF1126_RS08885.
- Isohexadecanoyllipoteichoic acid (n=24), linked, unsubstituted + 24 UDP-N-acetyl-alpha-D-glucosamine(2-) <=> 24 H+ + Isohexadecanoyllipoteichoic acid (n=24), linked, N-acetyl-D-glucosamine + 24 UDP in the cytosol. isohexadecanoyl-lipoteichoic acid synthesis (n=24), linked, N-acetylglucosamine substituted (EC 2.7.8.-), encoded by HMPREF1126_RS08885.
- H+ + NADPH + UDP-N-acetyl-3-O-(1-carboxyvinyl)-D-glucosamine => NADP+ + UDP-N-acetylmuramate in the cytosol. UDP-N-acetylenolpyruvoylglucosamine reductase (EC 1.1.1.158), encoded by HMPREF1126_RS01760 or WP_003040158.1.
- L-alanine + ATP + UDP-N-acetylmuramate => ADP + H+ + phosphate + UDP-N-acetylmuramoyl-L-alanine in the cytosol. UDP-N-acetylmuramoyl-L-alanine synthetase (EC 6.3.2.8), encoded by HMPREF1126_RS04465.
- ATP + D-Glutamate + UDP-N-acetylmuramoyl-L-alanine => ADP + H+ + phosphate + UDP-N-acetylmuramoyl-L-alanyl-D-glutamate in the cytosol. UDP-N-acetylmuramoyl-L-alanyl-D-glutamate synthetase (EC 6.3.2.9), encoded by HMPREF1126_RS09250 or WP_003043168.1.
- ATP + L-lysine + UDP-N-acetylmuramoyl-L-alanyl-D-glutamate <=> ADP + H+ + phosphate + UDP-N-acetylmuramoyl-L-alanyl-alpha-D-glutamyl-L-lysine in the cytosol. UDP-N-acetylmuramoyl-L-alanyl-D-glutamate:L-lysine ligase, encoded by HMPREF1126_RS00635 or WP_003038965.1.
- meso-2,6-Diaminoheptanedioate + ATP + UDP-N-acetylmuramoyl-L-alanyl-D-glutamate => ADP + H+ + phosphate + UDP-N-acetylmuramoyl-L-alanyl-D-gamma-glutamyl-meso-2,6-diaminopimelate in the cytosol. UDP-N-acetylmuramoyl-L-alanyl-D-glutamyl-meso-2,6-diaminopimelate synthetase (EC 6.3.2.13), encoded by WP_003043506.1 or WP_003043403.1.
- D-Alanyl-D-alanine + ATP + UDP-N-acetylmuramoyl-L-alanyl-D-gamma-glutamyl-meso-2,6-diaminopimelate => ADP + H+ + phosphate + UDP-N-acetylmuramoyl-L-alanyl-D-glutamyl-meso-2,6-diaminopimeloyl-D-alanyl-D-alanine in the cytosol. UDP-N-acetylmuramoyl-L-alanyl-D-glutamyl-meso-2,6-diaminopimeloyl-D-alanyl-D-alanine synthetase (EC 6.3.2.15), no gene assigned.
- Farnesyl diphosphate + 8 Isopentenyl diphosphate => 8 Diphosphate + Undecaprenyl diphosphate in the cytosol. Undecaprenyl diphosphate synthase (EC 2.5.1.31), encoded by HMPREF1126_RS00220.

Genes: HMPREF1126_RS08885, HMPREF1126_RS03435, HMPREF1126_RS03425, HMPREF1126_RS03440, WP_003027846.1, HMPREF1126_RS03430, HMPREF1126_RS00635, WP_003038965.1, WP_003043196.1, HMPREF1126_RS08775, HMPREF1126_RS03940, WP_037567004.1, 1161422.3.578_5_4.peg, HMPREF1126_RS00585, WP_037567299.1, HMPREF1126_RS07455, HMPREF1126_RS03825, HMPREF1126_RS04245, HMPREF1126_RS08960, HMPREF1126_RS00615, 1161422.3.386_3.peg, WP_003040442.1, HMPREF1126_RS02165, WP_003043506.1, WP_003043403.1, HMPREF1126_RS09255, WP_003043352.1, HMPREF1126_RS09250, WP_003043168.1, HMPREF1126_RS04465, HMPREF1126_RS01760, WP_003040158.1, WP_003043421.1, HMPREF1126_RS08875, HMPREF1126_RS00220